Purine synthesis in Staphylococcus aureus M0586
Subsystem of AGORA2 Staphylococcus aureus M0586, a genome-scale metabolic model of Staphylococcus aureus M0586, version 2.01. It holds 11 reactions and 12 genes.

reaction | equation | compartment | EC | gene rule | PMID
adenylsuccinate lyase | N6-(1,2-Dicarboxyethyl)-AMP <=> AMP + Fumarate | cytosol | 4.3.2.2 | UIO_RS17185 | -
adenylosuccinate lyase | (S)-2-[5-Amino-1-(5-phospho-D-ribosyl)imidazole-4-carboxamido]succinate <=> 5-Amino-1-(5-Phospho-D-ribosyl)imidazole-4-carboxamide + Fumarate | cytosol | 4.3.2.2 | UIO_RS17185 | -
Phosphoribosylaminoimidazolecarboxamide Formyltransferase | 10-Formyltetrahydrofolate + 5-Amino-1-(5-Phospho-D-ribosyl)imidazole-4-carboxamide <=> 5-Formamido-1-(5-phospho-D-ribosyl)imidazole-4-carboxamide + 5,6,7,8-Tetrahydrofolate | cytosol | 2.1.2.3 | 1158538.3.1615_12.peg | -
IMP Cyclohydrolase | H2O + IMP <=> 5-Formamido-1-(5-phospho-D-ribosyl)imidazole-4-carboxamide | cytosol | 2.1.2.3, 3.5.4.10 | 1158538.3.1615_12.peg | -
Glutamine Phosphoribosyldiphosphate Amidotransferase | L-glutamine + H2O + 5-Phospho-alpha-D-ribose 1-diphosphate => L-glutamate + Diphosphate + 5-Phospho-beta-D-ribosylamine | cytosol | 2.4.2.14 | 1158538.3.1612.peg | -
phosphoribosylglycinamide synthetase | ATP + Glycine + 5-Phospho-beta-D-ribosylamine => ADP + N1-(5-Phospho-D-ribosyl)glycinamide + H+ + phosphate | cytosol | 6.3.4.13 | 1158538.3.1616.peg | -
phosphoribosylglycinamide formyltransferase, irreversible | 10-Formyltetrahydrofolate + N1-(5-Phospho-D-ribosyl)glycinamide => N2-Formyl-N1-(5-phospho-D-ribosyl)glycinamide + H+ + 5,6,7,8-Tetrahydrofolate | cytosol | 2.1.2.2 | 1158538.3.1614_3.peg | -
Phosphoribosylformylglycinamidine Synthase | ATP + N2-Formyl-N1-(5-phospho-D-ribosyl)glycinamide + L-glutamine + H2O => ADP + 2-(Formamido)-N1-(5-phospho-D-ribosyl)acetamidine + L-glutamate + H+ + phosphate | cytosol | 6.3.5.3 | 1158538.3.1609_7.peg or 1158538.3.1610_6.peg or 1158538.3.1611_5.peg | -
phosphoribosylaminoimidazole synthase | ATP + 2-(Formamido)-N1-(5-phospho-D-ribosyl)acetamidine => ADP + 5-amino-1-(5-phospho-D-ribosyl)imidazole + 2 H+ + phosphate | cytosol | 6.3.3.1 | 1158538.3.1613_8.peg | -
Phosphoribosylaminoimidazole carboxylase | 5-amino-1-(5-phospho-D-ribosyl)imidazole + ATP + Bicarbonate => 5-amino-1-(5-phospho-D-ribosyl)imidazole-4-carboxylate + ADP + H+ + phosphate | cytosol | 4.1.1.21 | 1158538.3.1606_22.peg or 1158538.3.1607_15.peg | -
phosphoribosylaminoimidazolesuccinocarboxamide synthase | 5-amino-1-(5-phospho-D-ribosyl)imidazole-4-carboxylate + L-aspartate + ATP => (S)-2-[5-Amino-1-(5-phospho-D-ribosyl)imidazole-4-carboxamido]succinate + ADP + H+ + phosphate | cytosol | 6.3.2.6 | 1158538.3.1608_10.peg | -